Plant polysaccharide degradation in Escherichia coli 2871950
Subsystem of AGORA2 Escherichia coli 2871950, a genome-scale metabolic model of Escherichia coli 2871950, version 2.01. It holds 8 reactions and 10 genes.

1. UDP-apiose:apigenin 7-O-beta-D-glucoside 2-O-beta-D-apiofuranosyltransferase
   Apigenin 7-O-beta-D-glucoside + UDP-apiose <=> Apigenin 7-O-[beta-D-apiosyl-(1->2)-beta-D-glucoside] + H+ + UDP  (cytosol)
   Genes: EC2871950_RS02105

2. ATP:L-arabinose 1-phosphotransferase
   L-arabinose + ATP <=> ADP + beta-L-Arabinose 1-phosphate  (cytosol)
   Genes: EC2871950_RS22205 or WP_000144060.1

3. a-galactosidase (stachyose), EC 3.2.1.22
   H2O + Stachyose <=> D-Galactose + Raffinose  (cytosol)
   Genes: WP_001706555.1 or EC2871950_RS16970 or EC2871950_RS23375
   MetaNetX MNXR35877

4. Raffinose galactohydrolase, EC 3.2.1.22
   H2O + Raffinose => D-Galactose + Sucrose  (cytosol)
   Genes: EC2871950_RS23375 or EC2871950_RS16970 or WP_001706555.1
   MetaNetX MNXR32322

5. sucrose hydrolyzing enzyme, EC 3.2.1.26
   H2O + Sucrose => D-Fructose + D-glucose  (cytosol)
   Genes: EC2871950_RS03585 or WP_000648971.1
   MetaNetX MNXR93687

6. raffinose hydrolyzing enzyme, EC 3.2.1.26
   H2O + Raffinose => D-Fructose + Melibiose  (cytosol)
   Genes: EC2871950_RS16980
   MetaNetX MNXR84097

7. a-galactosidase (melibiose), EC 3.2.1.22
   H2O + Melibiose => D-Galactose + D-glucose  (cytosol)
   Genes: WP_001706555.1 or EC2871950_RS16970 or EC2871950_RS23375
   MetaNetX MNXR93706

8. Vicianin hydrolase
   Benzaldehyde cyanohydrin + Vicianose <=> H2O + (R)-Vicianin  (cytosol)
   Genes: EC2871950_RS21075